One subsystem of I46 (AGStecher/OMM12-Resource), a genome-scale metabolic model of [Clostridium] innocuum: 13 reactions and 5 genes.

reaction | equation | compartment | EC | gene rule | PMID
Octanoyl-[acyl-carrier protein]:malonyl-[acyl-carrier-protein] C-acyltransferase (decarboxylating) | H+ + Octanoyl-ACP + Malonyl-acyl-carrierprotein- -> CO2 + 3-oxodecanoyl-acp + ACP | cytosol | 2.3.1.179, 2.3.1.41 | QQR25550_1 or QQR25554_1 or QQR25555_1 | -
Tetradecanoyl-[acyl-carrier protein]:malonyl-[acyl-carrier-protein] C-acyltransferase (decarboxylating) | H+ + Myristoyl-ACP + Malonyl-acyl-carrierprotein- -> CO2 + 3-oxohexadecanoyl-acp + ACP | cytosol | 2.3.1.179, 2.3.1.41 | QQR25550_1 or QQR25554_1 or QQR25555_1 | -
dodecanoyl-[acyl-carrier-protein]:malonyl-[acyl-carrier-protein] C-acyltransferase (decarboxylating) | H+ + Dodecanoyl-ACP + Malonyl-acyl-carrierprotein- -> CO2 + 3-oxotetradecanoyl-acp + ACP | cytosol | 2.3.1.179, 2.3.1.41 | QQR25550_1 or QQR25554_1 or QQR25555_1 | -
butyryl-[acyl-carrier protein]:malonyl-[acyl-carrier-protein] C-acyltransferase (decarboxylating) | H+ + Butyryl-ACP + Malonyl-acyl-carrierprotein- -> CO2 + 3-Oxohexanoyl-[acp] + ACP | cytosol | 2.3.1.179, 2.3.1.41 | QQR25550_1 or QQR25554_1 or QQR25555_1 | -
Acyl-[acyl-carrier-protein]:malonyl-[acyl-carrier-protein] C-acyltransferase (decarboxylating) | H+ + Malonyl-acyl-carrierprotein- + Acetyl-ACP -> CO2 + Acetoacetyl-ACP + ACP | cytosol | 2.3.1.179, 2.3.1.41 | QQR25550_1 or QQR25554_1 or QQR25555_1 | -
Decanoyl-[acyl-carrier protein]:malonyl-[acyl-carrier-protein] C-acyltransferase (decarboxylating) | H+ + Decanoyl-ACP + Malonyl-acyl-carrierprotein- -> CO2 + 3-oxododecanoyl-acp + ACP | cytosol | 2.3.1.179, 2.3.1.41 | QQR25550_1 or QQR25554_1 or QQR25555_1 | -
hexanoyl-[acyl-carrier protein]:malonyl-[acyl-carrier-protein] C-acyltransferase (decarboxylating) | H+ + Hexanoyl-ACP + Malonyl-acyl-carrierprotein- -> CO2 + 3-oxooctanoyl-acp + ACP | cytosol | 2.3.1.179, 2.3.1.41 | QQR25550_1 or QQR25554_1 or QQR25555_1 | -
Dodecanoyl-[acyl-carrier-protein] hydrolase | H2O + Dodecanoyl-ACP -> H+ + ACP + ddca | cytosol | 3.1.2.21 | QQR25467_1 or QQR27351_1 | -
fatty-acyl-ACP hydrolase | H2O + Decanoyl-ACP -> H+ + ACP + Decanoate | cytosol | 3.1.2.14 | - | -
fatty-acyl-ACP hydrolase | H2O + Myristoyl-ACP -> H+ + ACP + Myristic acid | cytosol | 3.1.2.14 | - | -
fatty-acyl-ACP hydrolase | H2O + Octanoyl-ACP -> H+ + ACP + octanoate | cytosol | 3.1.2.14 | - | -
fatty-acyl-ACP hydrolase | H2O + Octadecanoyl-ACP -> H+ + ACP + ocdca | cytosol | 3.1.2.14 | - | -
RXN-9548 | H2O + Stearoyl-[acyl-carrier protein] -> H+ + ACP + ocdca | cytosol | 3.1.2.14 | - | -

Genes: QQR25550_1, QQR25554_1, QQR25555_1, QQR25467_1, QQR27351_1

Subsystem: petroselinate biosynthesis